model_synecho (BioSystemsUM/biomeneco): Chloroalkane and chloroalkene degradation
Organism: an organism or community that the file does not name
6 reactions and 2 genes.

- Chloroacetaldehyde + NAD+ + H2O <=> Chloroacetic acid + NADH + H+ in the cytoplasmic. Chloroacetaldehyde + NAD+ + H2O <=> Chloroacetic acid + NADH + H+ (EC 1.2.1.3), encoded by WP_010873792.1.
- cis-3-Chloro-2-propene-1-ol + NAD+ <=> cis-3-Chloroallyl aldehyde + NADH + H+ in the cytoplasmic. cis-3-Chloro-2-propene-1-ol + NAD+ <=> cis-3-Chloroallyl aldehyde + NADH + H+ (EC 1.1.1.1), encoded by WP_010871793.1.
- cis-3-Chloroallyl aldehyde + H2O => cis-3-Chloroacrylic acid + 2 H+ in the cytoplasmic. cis-3-Chloroallyl aldehyde + H2O => cis-3-Chloroacrylic acid + 2 H+ (EC 1.2.1.3), encoded by WP_010873792.1.
- Trichloroethanol => H+ + Chloral in the cytoplasmic. Trichloroethanol => Chloral, no gene assigned.
- NAD+ + trans-3-Chloro-2-propene-1-ol <=> trans-3-Chloroallyl aldehyde + NADH + H+ in the cytoplasmic. trans-3-Chloro-2-propene-1-ol + NAD+ <=> trans-3-Chloroallyl aldehyde + NADH + H+ (EC 1.1.1.1), encoded by WP_010871793.1.
- trans-3-Chloroallyl aldehyde + H2O => trans-3-Chloroacrylic acid + 2 H+ in the cytoplasmic. trans-3-Chloroallyl aldehyde + H2O => trans-3-Chloroacrylic acid + 2 H+ (EC 1.2.1.3), encoded by WP_010873792.1.

Genes: WP_010873792.1, WP_010871793.1